AGORA2 Streptococcus mutans 1SM1: Methionine and cysteine metabolism
Organism: Streptococcus mutans 1SM1
25 reactions and 32 genes.

- O-Acetyl-L-homoserine + Reduced thioredoxin + thiosulfate(2-) ⇌ Acetate + proton + L-homocysteine + Sulfite + Oxidized thioredoxin in the cytosol. O-Acetyl-L-homoserine acetate-lyase (EC 2.5.1.49), encoded by SMU21_RS00960 or WP_002264474.1.
- O-Acetyl-L-serine + Reduced thioredoxin + thiosulfate(2-) ⇌ Acetate + L-cysteine + proton + Sulfite + Oxidized thioredoxin in the cytosol. cysteine synthase (Thiosulfate) (EC 2.5.1.47), encoded by SMU21_RS04485.
- L-cysteine + Water → Hydrogen sulfide + Ammonium + Pyruvate in the cytosol. Cysteine Desulfhydrase (EC 4.4.1.1), encoded by SMU21_RS02895 or WP_032533324.1.
- O-Acetyl-L-homoserine + Hydrogen sulfide → Acetate + proton + L-homocysteine in the cytosol. O-acetylhomoserine (thiol)-lyase (EC 2.5.1.49), encoded by 857151.3.1762.peg.
- S-Adenosyl-L-homocysteine + Water ⇌ Adenosine + L-homocysteine in the cytosol. Adenosylhomocysteinase (EC 3.3.1.1), encoded by WP_002268947.1 or SMU21_RS00770.
- L-homocysteine + L-serine → L-cystathionine + Water in the cytosol. Cystathionine Beta-Synthase (EC 4.2.1.22), encoded by 857151.3.1033_5.peg.
- L-cystathionine + Water → L-homocysteine + Ammonium + Pyruvate in the cytosol. cystathionine b-lyase (EC 4.4.1.8), encoded by 857151.3.1366_18.peg.
- S-Adenosyl-L-methionine + L-homocysteine → S-Adenosyl-L-homocysteine + proton + L-methionine in the cytosol. homocysteine S-methyltransferase (EC 2.1.1.10), encoded by 857151.3.703.peg.
- 5 Methyltetrahydropteroyltri L glutamate + S-Adenosyl-L-homocysteine + proton ⇌ S-Adenosyl-L-methionine + Tetrahydropteroyltri L glutamate in the cytosol. Methyltransferase (EC 2.1.1.-), encoded by WP_002271927.1 or SMU21_RS02845 or SMU21_RS03800.
- 3 S-Adenosyl-L-methionine ⇌ 3 5-Methylthioadenosine + 4 proton + Nicotianamine in the cytosol. S-adenosyl-L-methionine:S-adenosyl-L-methionine 3-amino-3-carboxypropyltransferase, encoded by SMU21_RS04485.
- S-Adenosyl-L-homocysteine + Water ⇌ Adenine + S-Ribosyl-L-homocysteine in the cytosol. S-adenosylhomocysteine nucleosidase reversible (EC 3.2.2.9), encoded by SMU21_RS09205 and SMU21_RS09205.
- S-Ribosyl-L-homocysteine → 4,5-dihydroxy-2,3-pentanedione + L-homocysteine in the cytosol. S-ribosylhomocysteine cleavage enzyme (EC 4.4.1.21), encoded by SMU21_RS04580.
- L-homocysteine + S-Methyl-L-methionine → proton + 2 L-methionine in the cytosol. Homocysteine Methyltransferase (EC 2.1.1.10), encoded by WP_002271718.1 or SMU21_RS06075.
- ATP + Water + L-methionine → S-Adenosyl-L-methionine + hydrogenphosphate + Diphosphate in the cytosol. Methionine Adenosyltransferase (EC 2.5.1.6), encoded by SMU21_RS03905.
- L-Methionine Sulfoxide + Reduced thioredoxin ⇌ Water + L-methionine + Oxidized thioredoxin in the cytosol. L-methionine-S-oxide reductase, reversible (EC 1.8.4.13, 1.8.4.14), encoded by SMU21_RS05045.
- 5 Methyltetrahydropteroyltri L glutamate + L-homocysteine → L-methionine + Tetrahydropteroyltri L glutamate in the cytosol. 5 methyltetrahydropteroyltriglutamate homocysteine S methyltransferase (EC 2.1.1.14), encoded by 857151.3.1173_18.peg or 857151.3.1377_18.peg.
- 3-Sulfolactate ⇌ proton + Pyruvate + Sulfite in the cytosol. 3-sulfolactate bisulfite-lyase, encoded by SMU21_RS04955 or WP_002271822.1.
- L-cysteine + O-Succinyl-L-homoserine ⇌ L-cystathionine + proton + Succinate in the cytosol. O-succinylhomoserine lyase reversible (EC 4.2.99.9), encoded by SMU21_RS09005 or WP_002265957.1.
- O-Acetyl-L-serine + Hydrogen sulfide → Acetate + L-cysteine + proton in the cytosol. cysteine synthase (EC 2.5.1.47), encoded by 857151.3.1033_5.peg.
- O-Acetyl-L-homoserine + L-cysteine → Acetate + L-cystathionine + proton in the cytosol. O-Acetyl-L-homoserine succinate-lyase (adding cysteine) (EC 2.5.1.48), encoded by 857151.3.98.peg.
- Hydrogen sulfide + O-Succinyl-L-homoserine → proton + L-homocysteine + Succinate in the cytosol. O-succinylhomoserine lyase (H2S), irreversible (EC 4.2.99.9), encoded by SMU21_RS00960.
- L-homoserine + Succinyl-CoA → Coenzyme A + O-Succinyl-L-homoserine in the cytosol. homoserine O-succinyltransferase (EC 2.3.1.46), encoded by 857151.3.1358.peg.
- Water + O-Succinyl-L-homoserine → 2-Oxobutanoate + proton + Ammonium + Succinate in the cytosol. O-succinylhomoserine lyase (elimination), encoded by WP_002265957.1 or SMU21_RS09005.
- 3-Mercaptolactate + Nicotinamide adenine dinucleotide ⇌ proton + 3-mercaptopyruvate + Nicotinamide adenine dinucleotide - reduced in the cytosol. 3-Mercaptolactate:NAD+ Oxidoreductase (EC 1.1.1.27), encoded by I6L88_RS03870 [WP_002262228.1] or SMU21_RS01205.
- Acetyl-CoA + L-serine → O-Acetyl-L-serine + Coenzyme A in the cytosol. Serine acetyltransferase (EC 2.3.1.30), encoded by 857151.3.1810_3.peg or 857151.3.1880_1.peg.